A KEGG organism pathway
Organism: Pseudomonas solani PSBB082 (Prokaryotes > Bacteria > other Gammaproteobacteria > Pseudomonas)
Genes are placed on KEGG's reference pathway by orthology. The organism may not use every step.
Only part of this genome's gene assignments is listed here.

[Reactions]
  4-Hydroxy-3-polyprenylbenzoate => 2-Polyprenylphenol. 2-Polyprenylphenol + CO2 <=> 4-Hydroxy-3-polyprenylbenzoate (R04985, EC 4.1.1.98). Catalysed by flavin prenyltransferase: ubiX (ACSC9U_21275).
  2-Polyprenyl-6-hydroxyphenol => 2-Polyprenyl-6-methoxyphenol. 2-Polyprenyl-6-hydroxyphenol + S-Adenosyl-L-methionine <=> 2-Polyprenyl-6-methoxyphenol + S-Adenosyl-L-homocysteine (R08769, EC 2.1.1.222). Catalysed by 2-polyprenyl-6-hydroxyphenyl methylase / 3-demethylubiquinone-9 3-methyltransferase: ubiG (ACSC9U_17160).
  2-Polyprenyl-6-methoxyphenol => 2-Methoxy-6-all-trans-polyprenyl-1,4-benzoquinol. 2-Polyprenyl-6-methoxyphenol + Oxygen <=> 2-Methoxy-6-all-trans-polyprenyl-1,4-benzoquinol + H2O (R12658, EC 1.14.13.-). Catalysed by 2-octaprenyl-6-methoxyphenol hydroxylase: ubiH (ACSC9U_26960).
  3-Demethylubiquinol => Ubiquinol. S-Adenosyl-L-methionine + 3-Demethylubiquinol <=> S-Adenosyl-L-homocysteine + Ubiquinol (R12657, EC 2.1.1.64). Catalysed by 2-polyprenyl-6-hydroxyphenyl methylase / 3-demethylubiquinone-9 3-methyltransferase: ubiG.
  Phylloquinone => Phylloquinol. Phylloquinone + NADH + H+ <=> Phylloquinol + NAD+ (R03816, EC 1.6.5.2). Catalysed by NAD(P)H dehydrogenase (quinone): wrbA (ACSC9U_02670), wrbA (ACSC9U_26100).
  Menaquinone => Menaquinol. Menaquinone + H+ + NADH <=> Menaquinol + NAD+ (R02964, EC 1.6.5.2). Catalysed by NAD(P)H dehydrogenase (quinone): wrbA.
  4-Hydroxybenzoyl-CoA => 4-Hydroxybenzoate. 4-Hydroxybenzoyl-CoA + H2O <=> 4-Hydroxybenzoate + CoA (R01301, EC 3.1.2.23). Catalysed by 4-hydroxybenzoyl-CoA thioesterase: ybgC (ACSC9U_02800).
  2-Polyprenyl-6-methoxyphenol + Oxygen <=> 2-Polyprenyl-6-methoxy-1,4-benzoquinone + H2O (R08773, EC 1.14.13.-). Catalysed by 2-octaprenyl-6-methoxyphenol hydroxylase: ubiH.

The pathway described above: Ubiquinone and other terpenoid-quinone biosynthesis - Pseudomonas solani PSBB082
KEGG pathway psob00130
Class: Metabolism > Metabolism of cofactors and vitamins
